457412.0 (lanl/friendlyNets): superpathway of chorismate metabolism
Organism: Ruminococcus sp. 5_1_39BFAA
4 reactions and 1 gene.
The model file names no subsystems; reactions are grouped by the subsystem or pathway that their identifiers have in BiGG, VMH, KEGG or MetaCyc, so a group may be only a fragment of its pathway.

1. GTP 7,8-8,9-dihydrolase (rxn00299_c0), EC 3.5.4.16
   H2O + GTP → Formate + H+ + 7,8-Dihydroneopterin 3'-triphosphate  (cytosol)
   Genes: EES77986.1

2. 1,4-dihydroxy-2-naphthoate octaprenyltransferase (rxn08333_c0), EC 2.5.1.74
   1-4-Dihydroxy-2-naphthoate + Farnesylfarnesylgeraniol → CO2 + PPi + 2-Demethylmenaquinol 8  (cytosol)

3. S-adenosylmethione:2-demthylmenaquinole methyltransferase (menaquinone 8) (rxn08130_c0), EC 2.1.1.163
   S-Adenosyl-L-methionine + 2-Demethylmenaquinol 8 → S-Adenosyl-homocysteine + H+ + Menaquinol 8  (cytosol)

4. 5-demethylubiquinone-8 methyltransferase (rxn40674_c0), EC 2.1.1.64
   S-Adenosyl-L-methionine + 2-Octaprenyl-3-methyl-5-hydroxy-6-methoxy-1,4-benzoquinone → S-Adenosyl-homocysteine + H+ + Ubiquinol-8  (cytosol)